# De Novo Triacylglycerol Biosynthesis TG(18:3(6Z,9Z,12Z)/20:0/22:5(4Z,7Z,10Z,13Z,16Z)) (SMP0024472, PW025347)

Organism: Homo sapiens
Category: Metabolite Pathway / Metabolic

## Summary
A triglyceride (TG, triacylglycerol, TAG, or triacylglyceride) is an ester derived from glycerol and three fatty acids. Triglycerides are the main constituents of body fat in humans and other animals, as well as vegetable fat. They are also present in the blood to enable the bidirectional transference of adipose fat and blood glucose from the liver, and are a major component of human skin oils. (Wikipedia) De novo biosynthesis of triglycerides is also known as the phosphatidic acid pathway, and it is mainly associated with the liver and adipose tissue. All membrane-localized enzymes are coloured dark green in the image. First, dihydroxyacetone phosphate (or glycerone phosphate) from glycolysis is used by the cytosolic enzyme glycerol-3-phosphate dehydrogenase [NAD(+)] to synthesize sn-glycerol 3-phosphate. Second, the mitochondrial outer membrane enzyme glycerol-3-phosphate acyltransferase esterifies an acyl-group to the sn-1 position of sn-glycerol 3-phosphate to form 1-acyl-sn-glycerol 3-phosphate (lysophosphatidic acid or LPA). The next three steps are localized to the endoplasmic reticulum membrane. The enzyme 1-acyl-sn-glycerol-3-phosphate acyltransferase converts LPA into phosphatidic acid (1,2-diacyl-sn-glycerol 3-phosphate) by esterifying an acyl-group to the sn-2 position of the glycerol backbone. Next, magnesium-dependent phosphatidate phosphatase catalyzes the conversion of phosphatidic acid into diacylglycerol. Last, the enzyme diacylglycerol O-acyltransferase synthesizes triacylglycerol from diacylglycerol and a fatty acyl-CoA.

## Reactions and transport
1. NADH + Dihydroxyacetone phosphate + Hydrogen Ion => NAD + Glycerol 3-phosphate; catalysed by Glycerol-3-phosphate dehydrogenase [NAD(+)], cytoplasmic (GPD1)
2. gamma-Linolenoyl-CoA + Glycerol 3-phosphate => Coenzyme A + LPA(18:3(6Z,9Z,12Z)/0:0); catalysed by Glycerol-3-phosphate acyltransferase 1, mitochondrial (GPAM)
3. Eicosanoyl-CoA + LPA(18:3(6Z,9Z,12Z)/0:0) => Coenzyme A + PA(18:3(6Z,9Z,12Z)/20:0); catalysed by 1-acyl-sn-glycerol-3-phosphate acyltransferase alpha (AGPAT1)
4. Water + PA(18:3(6Z,9Z,12Z)/20:0) => DG(18:3(6Z,9Z,12Z)/20:0/0:0) + Phosphate; catalysed by Phosphatidate phosphatase LPIN1 (LPIN1)
5. DG(18:3(6Z,9Z,12Z)/20:0/0:0) + Osbondoyl-CoA => TG(18:3(6Z,9Z,12Z)/20:0/22:5(4Z,7Z,10Z,13Z,16Z)) + Coenzyme A; catalysed by Diacylglycerol O-acyltransferase 1 (DGAT1)

## Linked pathways
Glycolysis via Dihydroxyacetone phosphate

## Proteins
Glycerol-3-phosphate acyltransferase 1, mitochondrial (GPAM, Q9HCL2); Glycerol-3-phosphate dehydrogenase [NAD(+)], cytoplasmic (GPD1, P21695); 1-acyl-sn-glycerol-3-phosphate acyltransferase alpha (AGPAT1, Q99943); Diacylglycerol O-acyltransferase 1 (DGAT1, O75907); Phosphatidate phosphatase LPIN1 (LPIN1, Q14693)

## Metabolites
Coenzyme A; DG(18:3(6Z,9Z,12Z)/20:0/0:0); Dihydroxyacetone phosphate; Eicosanoyl-CoA; Glycerol 3-phosphate; Hydrogen Ion; LPA(18:3(6Z,9Z,12Z)/0:0); NAD; NADH; Osbondoyl-CoA; PA(18:3(6Z,9Z,12Z)/20:0); Phosphate; TG(18:3(6Z,9Z,12Z)/20:0/22:5(4Z,7Z,10Z,13Z,16Z)); Water; gamma-Linolenoyl-CoA

## References
PMID 18238778, PMID 21873652, PMID 16214399, PMID 8944226, PMID 24549054, PMID 7772607, PMID 14702039, PMID 17974005